One subsystem of 1316409.3 (emmamglass/PATHGENN), a genome-scale metabolic model of Streptococcus sp. HSISB1: 7 reactions and 13 genes.
The model file names no subsystems; reactions are grouped by the subsystem or pathway that their identifiers have in BiGG, VMH, KEGG or MetaCyc, so a group may be only a fragment of its pathway.
The model names genes by KEGG entries, such as sga:GALLO_1813. These are probably homologs, not this organism's own genes.

reaction | equation | compartment | EC | gene rule | PMID
Acylphosphatase | Acetylphosphate + H2O → Phosphate + Acetate + H+ | cytosol | 3.6.1.7 | sga:GALLO_1813 | -
Glyoxalase Ii | (R)-S-Lactoylglutathione + H2O ⇌ GSH + D-Lactate + H+ | cytosol | 3.1.2.6 | ccb:Clocel_2069 or spat:A0O21_05330 or txy:Thexy_1414 or cbn:CbC4_1067 or sif:Sinf_1318 or mtt:Ftrac_3106 or meq:MSWHS_1234 | -
(R)-S-Lactoylglutathione methylglyoxal-lyase (isomerizing) | (R)-S-Lactoylglutathione ⇌ 2-Oxopropanal + GSH | cytosol | 4.4.1.5 | bmx:BMS_2638 | -
'malic' enzyme | L-Malate + NAD ⇌ NADH + CO2 + Pyruvate | cytosol | 1.1.1.38, 1.1.1.39 | cac:CA_C1589 | -
Pyruvate Formate Lyase | CoA + Pyruvate ⇌ Acetyl-CoA + Formate | cytosol | 2.3.1.54 | slu:KE3_1788 | -
NTP:pyruvate O2-phosphotransferase | NTP + Pyruvate ⇌ NDP + Phosphoenolpyruvate + H+ | cytosol | 2.7.1.40 | slu:KE3_0820 | -
Phosphoenolpyruvate Carboxylase | H2O + CO2 + Phosphoenolpyruvate ⇌ Phosphate + Oxaloacetate + H+ | cytosol | 4.1.1.31 | slu:KE3_1463 | -

Subsystem: Pyruvate metabolism